Valine, leucine and isoleucine degradation in Methyloceanibacter caenitepidi
Subsystem of KBase model GCF_000828475.1, a genome-scale metabolic model of Methyloceanibacter caenitepidi. It holds 10 reactions and 9 genes.
The model file names no subsystems; reactions are grouped by the subsystem or pathway that their identifiers have in BiGG, VMH, KEGG or MetaCyc, so a group may be only a fragment of its pathway.

1. Propanoyl-CoA:carbon-dioxide ligase (ADP-forming), EC 6.4.1.3
   ATP + Propionyl-CoA + H2CO3 → ADP + Phosphate + H+ + D-methylmalonyl-CoA  (cytosol)
   Genes: GL4_RS10950 or GL4_RS11015

2. Methylmalonyl-CoA epimerase, EC 5.1.99.1
   L-methylmalonyl-CoA ⇌ D-methylmalonyl-CoA  (cytosol)
   Genes: GL4_RS10105

3. (2S,3S)-3-hydroxy-2-methylbutanoyl-CoA:NAD+ oxidoreductase, EC 1.1.1.178, 1.1.1.35
   NAD + 2-methyl-3-hydroxy-butyryl-CoA ⇌ NADH + H+ + 2-Methylacetoacetyl-CoA  (cytosol)
   Genes: GL4_RS08305

4. acetyl-CoA:propanoyl-CoA 2-C-acetyltransferase, EC 2.3.1.16, 2.3.1.9
   Acetyl-CoA + Propionyl-CoA ⇌ CoA + 2-Methylacetoacetyl-CoA  (cytosol)
   Genes: GL4_RS08310

5. L-Isoleucine:2-oxoglutarate aminotransferase, EC 2.6.1.42
   2-Oxoglutarate + L-Isoleucine ⇌ L-Glutamate + 3MOP  (cytosol)
   Genes: GL4_RS13010

6. L-Valine:2-oxoglutarate aminotransferase, EC 2.6.1.42, 2.6.1.6
   2-Oxoglutarate + L-Valine ⇌ L-Glutamate + 3-Methyl-2-oxobutanoate  (cytosol)
   Genes: GL4_RS13010

7. L-Leucine:2-oxoglutarate aminotransferase, EC 2.6.1.42, 2.6.1.6, 2.6.1.67
   2-Oxoglutarate + L-Leucine ⇌ L-Glutamate + 4MOP  (cytosol)
   Genes: GL4_RS13010

8. (S)-3-Hydroxyisobutyryl-CoA hydro-lyase, EC 4.2.1.17
   H2O + Methacrylyl-CoA ⇌ (S)-3-Hydroxyisobutyryl-CoA  (cytosol)
   Genes: GL4_RS08305 and GL4_RS09730

9. (2S,3S)-3-Hydroxy-2-methylbutanoyl-CoA hydro-liase, EC 4.2.1.17
   2-methyl-3-hydroxy-butyryl-CoA ⇌ H2O + Tiglyl-CoA  (cytosol)
   Genes: GL4_RS08305 and GL4_RS09730

10. (R)-Methylmalonyl-CoA CoA-carbonylmutase, EC 5.4.99.2
   L-methylmalonyl-CoA ⇌ Succinyl-CoA  (cytosol)
   Genes: GL4_RS12615 and GL4_RS12620

Genes: GL4_RS10950, GL4_RS11015, GL4_RS08305, GL4_RS13010, GL4_RS09730, GL4_RS10105, GL4_RS12615, GL4_RS12620, GL4_RS08310